A KEGG organism pathway
Organism: Citrobacter sp. Y3 (Prokaryotes > Bacteria > Enterobacteria > Citrobacter)
Derived from the reference map by orthology, which does not show that the pathway is active here.
Only part of this genome's gene assignments is listed here.

Reaction sequence 1:
Step 1: Acetyl-CoA <=> Acetyl phosphate. Acetyl-CoA + Orthophosphate <=> CoA + Acetyl phosphate (R00230, EC 2.3.1.8). Catalysed by phosphate acetyltransferase: pta (HAP28_17315).
Step 2: Acetyl phosphate <=> Acetate. ATP + Acetate <=> ADP + Acetyl phosphate (R00315, EC 2.7.2.1). Catalysed by acetate kinase: ackA (HAP28_17310).

Further reactions:
- Taurine => 5-L-Glutamyl-taurine. (5-L-Glutamyl)-peptide + Taurine <=> Peptide + 5-L-Glutamyl-taurine (R01687, EC 2.3.2.2). Catalysed by gamma-glutamyltranspeptidase / glutathione hydrolase: ggt (HAP28_01725).
- Taurine => Aminoacetaldehyde + Sulfite. Taurine + 2-Oxoglutarate + Oxygen <=> Sulfite + Aminoacetaldehyde + Succinate + CO2 (R05320, EC 1.14.11.17). Catalysed by taurine dioxygenase: tauD (HAP28_06415).

Name of this pathway: Taurine and hypotaurine metabolism - Citrobacter sp. Y3
KEGG pathway ciy00430
Class: Metabolism > Metabolism of other amino acids

Modules complete in this genome:
- Phosphate acetyltransferase-acetate kinase pathway, acetyl-CoA => acetate (M00579)
